One subsystem of P1_G5 (Mvgnu/glyclact), a genome-scale metabolic model of an organism or community that the file does not name: 14 reactions and 19 genes.
The model file names no subsystems; reactions are grouped by the subsystem or pathway that their identifiers have in BiGG, VMH, KEGG or MetaCyc, so a group may be only a fragment of its pathway.

1. (S)-alpha-hydroxyglutarate dehydrogenase, EC 1.1.1.272, 1.1.1.399
   (S)-2-Hydroxyglutarate + NAD+ <-> 2-Oxoglutarate + H+ + NADH  (cytosol)
   Genes: IMGEGHBA_03791

2. D-serine dehydrogenase
   NADP+ + D-Serine <-> 2-Aminomalonate semialdehyde + H+ + NADPH  (cytosol)
   Genes: IMGEGHBA_01285

3. L-serine dehydrogenase, EC 1.1.1.276
   NADP+ + L-Serine <-> 2-Aminomalonate semialdehyde + H+ + NADPH  (cytosol)
   Genes: IMGEGHBA_01285

4. Homoserine dehydrogenase  NADH   irreversible, EC 1.1.1.3
   L-Aspartate 4-semialdehyde + H+ + NADH -> L-Homoserine + NAD+  (cytosol)
   Genes: IMGEGHBA_00333

5. Phosphoglycerate dehydrogenase, EC 1.1.1.95
   3-Phospho-D-glycerate + NAD+ -> 3-Phosphohydroxypyruvate + H+ + NADH  (cytosol)
   Genes: IMGEGHBA_02009 or IMGEGHBA_03791 or IMGEGHBA_04125 or IMGEGHBA_04411

6. Phosphoserine transaminase, EC 2.6.1.52
   3-Phosphohydroxypyruvate + L-Glutamate -> 2-Oxoglutarate + O-Phospho-L-serine  (cytosol)
   Genes: IMGEGHBA_04124

7. Phosphoserine phosphatase (L-serine), EC 3.1.3.3
   H2O + O-Phospho-L-serine -> Phosphate + L-Serine  (cytosol)
   Genes: IMGEGHBA_00223

8. Glycine hydroxymethyltransferase, reversible, EC 2.1.2.1
   L-Serine + 5,6,7,8-Tetrahydrofolate <-> Glycine + H2O + 5,10-Methylenetetrahydrofolate  (cytosol)
   Genes: IMGEGHBA_00836

9. Glycine C-acetyltransferase, EC 2.3.1.29, 2.3.1.37
   Acetyl-CoA + Glycine <-> L-2-Amino-3-oxobutanoate + CoA  (cytosol)
   Genes: IMGEGHBA_03410

10. L-serine deaminase, EC 4.3.1.15, 4.3.1.17, 4.3.1.19
   L-Serine -> Ammonium + Pyruvate  (cytosol)
   Genes: IMGEGHBA_00229 or IMGEGHBA_00429 or IMGEGHBA_03339

11. Sarcosine oxidase, EC 1.5.3.1
   H2O + O2 + Sarcosine -> Formaldehyde + Glycine + Hydrogen peroxide  (cytosol)
   Genes: IMGEGHBA_03607 or (IMGEGHBA_01701 and IMGEGHBA_01702 and IMGEGHBA_01703)

12. D-serine deaminase, EC 4.3.1.18
   D-Serine -> Ammonium + Pyruvate  (cytosol)
   Genes: IMGEGHBA_03020

13. S-2-hydroxyglutarate oxidase
   (S)-2-Hydroxyglutarate + O2 -> 2-Oxoglutarate + Hydrogen peroxide  (cytosol)
   Genes: IMGEGHBA_03580

14. L-threonine dehydrogenase, EC 1.1.1.103
   NAD+ + L-Threonine -> L-2-Amino-3-oxobutanoate + H+ + NADH  (cytosol)

Genes: IMGEGHBA_03791, IMGEGHBA_01285, IMGEGHBA_00836, IMGEGHBA_03410, IMGEGHBA_00333, IMGEGHBA_02009, IMGEGHBA_04125, IMGEGHBA_04411, IMGEGHBA_04124, IMGEGHBA_00223, IMGEGHBA_03607, IMGEGHBA_01701, IMGEGHBA_01702, IMGEGHBA_01703, IMGEGHBA_03020, IMGEGHBA_00229, IMGEGHBA_00429, IMGEGHBA_03339, IMGEGHBA_03580

Subsystem: Glycine and Serine Metabolism